iTO977 (Fxe/biomodels): Pyrimidine metabolism
Organism: Saccharomyces cerevisiae S288C
29 reactions and 25 genes.

1. Thioredoxin reductase 1 (TRR1), EC 1.8.1.9
   thioredoxin disulfide_C6H7NO2S2R2 + NADPH_C21H30N7O17P3 -> NADP(+)_C21H28N7O17P3 + thioredoxin dithiol_C6H9NO2S2R2  (cytoplasm)
   Genes: TRR1 and TRX1

2. Thioredoxin reductase 2, mitochondrial (TRR2), EC 1.8.1.9
   thioredoxin disulfide_C6H7NO2S2R2 + NADPH_C21H30N7O17P3 -> thioredoxin dithiol_C6H9NO2S2R2 + NADP(+)_C21H28N7O17P3  (mitochondrion)
   Genes: TRR2

3. Uridine kinase (URK1_2), EC 2.7.1.48
   cytidine_C9H13N3O5 + GTP_C10H16N5O14P3 -> CMP_C9H14N3O8P + GDP_C10H15N5O11P2  (cytoplasm)
   Genes: URK1

4. Cytidylate kinase (U18_), EC 2.7.4.14
   CMP_C9H14N3O8P + ATP_C10H16N5O13P3 <-> CDP_C9H15N3O11P2 + ADP_C10H15N5O10P2  (cytoplasm)

5. Thymidylate kinase (CDC8), EC 2.7.4.9
   dTMP_C10H15N2O8P + ATP_C10H16N5O13P3 <-> dTDP_C10H16N2O11P2 + ADP_C10H15N5O10P2  (cytoplasm)
   Genes: CDC8

6. Cytidylate kinase (U17_), EC 2.7.4.14
   dCMP_C9H14N3O7P + ATP_C10H16N5O13P3 <-> dCDP_C9H15N3O10P2 + ADP_C10H15N5O10P2  (cytoplasm)

7. Uridylate kinase (URA6_1), EC 2.7.4.-
   UMP_C9H13N2O9P + ATP_C10H16N5O13P3 <-> UDP_C9H14N2O12P2 + ADP_C10H15N5O10P2  (cytoplasm)
   Genes: URA6

8. Deoxyuridine 5'-triphosphate nucleotidohydrolase (DUT1), EC 3.6.1.23
   dUTP_C9H15N2O14P3 -> diphosphate_H4O7P2 + dUMP_C9H13N2O8P  (cytoplasm)
   Genes: DUT1

9. Deoxycytidylate deaminase (DCD1_1), EC 3.5.4.12
   dCMP_C9H14N3O7P <-> dUMP_C9H13N2O8P + NH3_H3N  (cytoplasm)
   Genes: DCD1

10. CTP synthase 1 (URA7_2), EC 6.3.4.2
   UTP_C9H15N2O15P3 + ATP_C10H16N5O13P3 + NH3_H3N -> phosphate_H3O4P + CTP_C9H16N3O14P3 + ADP_C10H15N5O10P2  (cytoplasm)
   Genes: URA7 or URA8

11. Purine nucleoside phosphorylase (PNP1_2), EC 2.4.2.1
   phosphate_H3O4P + thymidine_C10H14N2O5 <-> thymine_C5H6N2O2 + 2-deoxyribose 1-phosphate_C5H11O7P  (cytoplasm)
   Genes: PNP1

12. Purine nucleoside phosphorylase (PNP1_1), EC 2.4.2.1
   phosphate_H3O4P + deoxyuridine_C9H12N2O5 <-> 2-deoxyribose 1-phosphate_C5H11O7P + uracil_C4H4N2O2  (cytoplasm)
   Genes: PNP1

13. Uracil phosphoribosyltransferase (FUR1), EC 2.4.2.9
   uracil_C4H4N2O2 + 5-phospho-alpha-D-ribose 1-diphosphate_C5H13O14P3 -> UMP_C9H13N2O9P + diphosphate_H4O7P2  (cytoplasm)
   Genes: FUR1

14. Orotate phosphoribosyltransferase 2 (URA10), EC 2.4.2.10
   orotate_C5H4N2O4 + 5-phospho-alpha-D-ribose 1-diphosphate_C5H13O14P3 <-> orotidine 5'-phosphate_C10H13N2O11P + diphosphate_H4O7P2  (cytoplasm)
   Genes: URA5 or URA10

15. Orotidine 5'-phosphate decarboxylase (URA3), EC 4.1.1.23
   orotidine 5'-phosphate_C10H13N2O11P -> UMP_C9H13N2O9P + CO2_CO2  (cytoplasm)
   Genes: URA3

16. tRNA pseudouridine synthase 3 (DEG1), EC 5.4.99.-
   D-ribose 5-phosphate_C5H11O8P + uracil_C4H4N2O2 <-> pseudouridine 5'-phosphate_C9H13N2O9P  (cytoplasm)
   Genes: ((DEG1 or PUS2) or PUS4) or PUS1

17. Thymidylate synthase (CDC21), EC 2.1.1.45
   dUMP_C9H13N2O8P + 5,10-methylenetetrahydrofolate_C20H23N7O6 -> dTMP_C10H15N2O8P + dihydrofolate_C19H21N7O6  (cytoplasm)
   Genes: CDC21

18. Cytosine deaminase (FCY1), EC 3.5.4.1
   cytosine_C4H5N3O -> uracil_C4H4N2O2 + NH3_H3N  (cytoplasm)
   Genes: FCY1

19. Thymidine (deoxyuridine) kinase (U16_), EC 2.7.1.21
   ATP_C10H16N5O13P3 + thymidine_C10H14N2O5 -> dTMP_C10H15N2O8P + ADP_C10H15N5O10P2  (cytoplasm)

20. Cytidine deaminase (CDD1_1), EC 3.5.4.5
   cytidine_C9H13N3O5 -> NH3_H3N + uridine_C9H12N2O6  (cytoplasm)
   Genes: CDD1

21. Uridine kinase (URK1_3), EC 2.7.1.48
   ATP_C10H16N5O13P3 + uridine_C9H12N2O6 -> UMP_C9H13N2O9P + ADP_C10H15N5O10P2  (cytoplasm)
   Genes: URK1

22. Uridine kinase (URK1_1), EC 2.7.1.48
   GTP_C10H16N5O14P3 + uridine_C9H12N2O6 -> UMP_C9H13N2O9P + GDP_C10H15N5O11P2  (cytoplasm)
   Genes: URK1

23. Cytidine deaminase (CDD1_2), EC 3.5.4.5
   deoxycytidine_C9H13N3O4 -> NH3_H3N + deoxyuridine_C9H12N2O5  (cytoplasm)
   Genes: CDD1

24. Thymidine (deoxyuridine) kinase (U15_), EC 2.7.1.21
   ATP_C10H16N5O13P3 + deoxyuridine_C9H12N2O5 -> dUMP_C9H13N2O8P + ADP_C10H15N5O10P2  (cytoplasm)

25. Aspartate carbamoyltransferase (URA2_1), EC 2.1.3.2
   L-aspartate_C4H7NO4 + carbamoyl phosphate_CH4NO5P -> N-carbamoyl-L-aspartate_C5H8N2O5 + phosphate_H3O4P  (cytoplasm)
   Genes: URA2

26. Dihydroorotase (URA4), EC 3.5.2.3
   N-carbamoyl-L-aspartate_C5H8N2O5 <-> (S)-dihydroorotate_C5H6N2O4  (cytoplasm)
   Genes: URA4

27. Dihydroorotate dehydrogenase (URA1), EC 1.3.3.1
   (S)-dihydroorotate_C5H6N2O4 + oxygen <-> orotate_C5H4N2O4 + hydrogen peroxide_H2O2  (cytoplasm)
   Genes: URA1

28. Dihydroorotate dehydrogenase (PYRD), EC 1.3.3.1
   ubiquinone-9_C54H82O4 [mitochondrion] + (S)-dihydroorotate_C5H6N2O4 [cytoplasm] <-> orotate_C5H4N2O4 [cytoplasm] + ubiquinol [mitochondrion]
   Genes: URA1

29. CTP synthase 1 (URA7_1), EC 6.3.4.2
   UTP_C9H15N2O15P3 + L-glutamine_C5H10N2O3 + ATP_C10H16N5O13P3 -> L-glutamate_C5H9NO4 + phosphate_H3O4P + CTP_C9H16N3O14P3 + ADP_C10H15N5O10P2  (cytoplasm)
   Genes: URA7 or URA8